One subsystem of C_reinhardtii_iCre1355_auto (ankueken/concordant_complexes), a genome-scale metabolic model of Chlamydomonas reinhardtii: 5 reactions and 2 genes.

reaction | equation | compartment | EC | gene rule | PMID
trans,trans,cis-geranylgeranyl diphosphate synthase | trans,trans-Farnesyl diphosphate + Isopentenyl diphosphate -> Diphosphate + trans,trans,cis-Geranylgeranyl diphosphate | cytosol | - | Cre17.g738250.t1.1 | -
dehydrodolichol diphosphate synthase | 7 Isopentenyl diphosphate + trans,trans,cis-Geranylgeranyl diphosphate -> Dehydrodolichol diphosphate + 7 Diphosphate | cytosol | - | - | -
dehydrodolichol diphosphate saturase | Dehydrodolichol diphosphate + 2 NADH -> Dolichyl diphosphate + 2 NAD+ | cytosol | - | - | -
geranylgeranyl-diphosphate:isopentenyl-diphosphate transtransferase (adding 5 isopentenyl units) | Geranylgeranyl diphosphate + 5 Isopentenyl diphosphate -> 5 Diphosphate + Solanesyl pyrophosphate | chloroplast | - | Cre13.g565650.t1.2 | -
(E)-octaprenyl-diphosphate:isopentenyl-diphosphate octaprenyltranstransferase | Geranyl diphosphate + 7 Isopentenyl diphosphate -> 7 Diphosphate + Solanesyl pyrophosphate | chloroplast | - | Cre13.g565650.t1.2 | -

Subsystem: Terpenoid backbone biosynthesis